Cholesterol biosynthesis 3 (Kandustch-Russell pathway) in Homo sapiens
Subsystem of blankName (saracardoso/Metabolic_Models), a genome-scale metabolic model of Homo sapiens. It holds 16 reactions and 9 genes.

- H+ + lanosterol + NADPH -> 24,25-dihydrolanosterol + NADP+ in the cytosol. MAR01535 (EC 1.3.1.72), encoded by DHCR24.
- 24,25-dihydrolanosterol + H+ + NADPH + O2 -> 4,4-dimethyl-14alpha-hydroxymethyl-5alpha-cholesta-8-en-3beta-ol + H2O + NADP+ in the cytosol. MAR01536 (EC 1.14.13.70), encoded by CYP51A1.
- 4,4-dimethyl-14alpha-hydroxymethyl-5alpha-cholesta-8-en-3beta-ol + H+ + NADPH + O2 -> 4,4-dimethyl-14alpha-formyl-5alpha-cholesta-8-en-3beta-ol + 2 H2O + NADP+ in the cytosol. MAR01538 (EC 1.14.13.70), encoded by CYP51A1.
- 4,4-dimethyl-14alpha-formyl-5alpha-cholesta-8-en-3beta-ol + NADPH + O2 -> 4,4-dimethyl-5alpha-cholesta-8,14-dien-3-beta-ol + formate + H2O + NADP+ in the cytosol. MAR01539 (EC 1.14.13.70), encoded by CYP51A1.
- 4,4-dimethyl-5alpha-cholesta-8,14-dien-3-beta-ol + H+ + NADPH -> 4,4-dimethyl-5alpha-cholesta-8-en-3-beta-ol + NADP+ in the cytosol. MAR01540 (EC 1.3.1.70), encoded by LBR or TM7SF2. PMID 11111101.
- 4,4-dimethyl-5alpha-cholesta-8-en-3-beta-ol + H+ + NADPH + O2 -> 4alpha-hydroxymethyl-4beta-methyl-5alpha-cholesta-8-en-3beta-ol + H2O + NADP+ in the cytosol. MAR01543 (EC 1.14.13.72), encoded by MSMO1 or FAXDC2.
- 4alpha-hydroxymethyl-4beta-methyl-5alpha-cholesta-8-en-3beta-ol + H+ + NADPH + O2 -> 4alpha-formyl-4beta-methyl-5alpha-cholesta-8-en-3beta-ol + 2 H2O + NADP+ in the cytosol. MAR01544 (EC 1.14.13.72), encoded by MSMO1 or FAXDC2.
- 4alpha-formyl-4beta-methyl-5alpha-cholesta-8-en-3beta-ol + H+ + NADPH + O2 -> 4alpha-carboxy-4beta-methyl-5alpha-cholesta-8-en-3beta-ol + H2O + NADP+ in the cytosol. MAR01545 (EC 1.14.13.72), encoded by MSMO1 or FAXDC2.
- 4alpha-carboxy-4beta-methyl-5alpha-cholesta-8-en-3beta-ol + NADP+ -> 4alpha-methyl-5alpha-cholesta-8-en-3-one + CO2 + H+ + NADPH in the cytosol. MAR01546 (EC 1.1.1.170), encoded by NSDHL.
- 4alpha-methyl-5alpha-cholesta-8-en-3-one + H+ + NADPH -> 4alpha-methyl-cholesta-8-enol + NADP+ in the cytosol. MAR01547 (EC 1.1.1.270), encoded by HSD17B7.
- 4alpha-methyl-cholesta-8-enol + H+ + NADPH + O2 -> 4alpha-hydroxymethyl-5alpha-cholesta-8-en-3beta-ol + H2O + NADP+ in the cytosol. MAR01548 (EC 1.14.13.72), encoded by MSMO1 or FAXDC2.
- 4alpha-hydroxymethyl-5alpha-cholesta-8-en-3beta-ol + H+ + NADPH + O2 -> 4alpha-formyl-5alpha-cholesta-8-en-3beta-ol + 2 H2O + NADP+ in the cytosol. MAR01549 (EC 1.14.13.72), encoded by MSMO1 or FAXDC2.
- 4alpha-formyl-5alpha-cholesta-8-en-3beta-ol + H+ + NADPH + O2 -> 4alpha-carboxy-5alpha-cholesta-8-en-3beta-ol + H2O + NADP+ in the cytosol. MAR01550 (EC 1.14.13.72), encoded by MSMO1 or FAXDC2.
- 4alpha-carboxy-5alpha-cholesta-8-en-3beta-ol + NADP+ -> 5alpha-cholesta-8-en-3-one + CO2 + H+ + NADPH in the cytosol. MAR01551 (EC 1.1.1.170), encoded by NSDHL.
- 5alpha-cholesta-8-en-3-one + H+ + NADPH -> cholestenol + NADP+ in the cytosol. MAR01552 (EC 1.1.1.270), encoded by HSD17B7.
- cholestenol -> lathosterol in the cytosol. MAR01553 (EC 5.3.3.5), encoded by EBP. PMID 11111101, 12133002, 4475632, 5810070.